Lreu_LR3 (Lactobacillus_reuteri_MM41A_GEM): Purine and Pyrimidine Biosynthesis
Organism: Limosilactobacillus reuteri
25 reactions and 38 genes.
The model file names no subsystems; reactions are grouped by the subsystem or pathway that their identifiers have in BiGG, VMH, KEGG or MetaCyc, so a group may be only a fragment of its pathway.

reaction | equation | compartment | EC | gene rule | PMID
Phosphoribosylaminoimidazole carboxylase (mutase rxn) | 5-amino-1-(5-phospho-D-ribosyl)imidazole-4-carboxylate ⇌ 5-phosphoribosyl-5-carboxyaminoimidazole | cytosol | 5.4.99.18 | DKZ29_05220 | -
Aspartate carbamoyltransferase | L-Aspartate + Carbamoyl phosphate → N-Carbamoyl-L-aspartate + H+ + Phosphate | cytosol | 2.1.3.2 | (b4244_missing and DKZ29_05165) or DKZ29_05165 | -
Dihydroorotase | (S)-Dihydroorotate + H2O ⇌ N-Carbamoyl-L-aspartate + H+ | cytosol | 3.5.2.3 | DKZ29_05170 | -
CTP synthase (glutamine) | ATP + L-Glutamine + H2O + UTP → ADP + CTP + L-Glutamate + 2 H+ + Phosphate | cytosol | 6.3.4.2 | DKZ29_11105 or DKZ29_08805 | -
Dihydoorotic acid dehydrogenase  irreversible | (S)-Dihydroorotate + O2 ⇌ Hydrogen peroxide + Orotate | cytosol | 1.3.99.11 | (LLMG_RS05610_missing and DKZ29_05175) or LLMG_RS04850_missing | -
Orotate phosphoribosyltransferase | Orotidine 5'-phosphate + Diphosphate ⇌ Orotate + 5-Phospho-alpha-D-ribose 1-diphosphate | cytosol | 2.4.2.10 | DKZ29_05185 | -
Glutamine phosphoribosyldiphosphate amidotransferase | L-Glutamine + H2O + 5-Phospho-alpha-D-ribose 1-diphosphate → L-Glutamate + Diphosphate + 5-Phospho-beta-D-ribosylamine | cytosol | 2.4.2.14 | DKZ29_05255 | -
Phosphoribosylglycinamide synthase | ATP + Glycine + 5-Phospho-beta-D-ribosylamine → ADP + N1-(5-Phospho-D-ribosyl)glycinamide + H+ + Phosphate | cytosol | 6.3.4.13 | DKZ29_05275 | -
Phosphoribosylglycinamide formyltransferase | 10-Formyltetrahydrofolate + N1-(5-Phospho-D-ribosyl)glycinamide ⇌ N2-Formyl-N1-(5-phospho-D-ribosyl)glycinamide + H+ + 5,6,7,8-Tetrahydrofolate | cytosol | 2.1.2.2 | DKZ29_05265 | -
phosphoribosylformylglycinamidine synthase | ATP + N2-Formyl-N1-(5-phospho-D-ribosyl)glycinamide + L-Glutamine + H2O → ADP + 2-(Formamido)-N1-(5-phospho-D-ribosyl)acetamidine + L-Glutamate + 2 H+ + Phosphate | cytosol | 6.3.5.3 | DKZ29_05250 and DKZ29_05245 and lp_2726_missing | -
Phosphoribosylaminoimidazole synthetase | ATP + 2-(Formamido)-N1-(5-phospho-D-ribosyl)acetamidine → ADP + 5-amino-1-(5-phospho-D-ribosyl)imidazole + H+ + Phosphate | cytosol | 6.3.3.1 | DKZ29_05260 | -
Phosphoribosylaminoimidazole carboxylase | 5-amino-1-(5-phospho-D-ribosyl)imidazole + ATP + Bicarbonate → 5-phosphoribosyl-5-carboxyaminoimidazole + ADP + H+ + Phosphate | cytosol | 6.3.4.18 | DKZ29_05225 | -
Phosphoribosylaminoimidazolecarboxamide formyltransferase | 10-Formyltetrahydrofolate + 5-Amino-1-(5-Phospho-D-ribosyl)imidazole-4-carboxamide ⇌ 5-Formamido-1-(5-phospho-D-ribosyl)imidazole-4-carboxamide + 5,6,7,8-Tetrahydrofolate | cytosol | 2.1.2.3 | DKZ29_05270 | -
IMP cyclohydrolase | H2O + IMP ⇌ 5-Formamido-1-(5-phospho-D-ribosyl)imidazole-4-carboxamide | cytosol | 2.1.2.3, 3.5.4.10 | DKZ29_05270 | -
Orotidine-5'-phosphate decarboxylase | H+ + Orotidine 5'-phosphate → CO2 + UMP | cytosol | 4.1.1.23 | DKZ29_05180 | -
Phosphoribosylaminoimidazolesuccinocarboxamide synthase | 5-amino-1-(5-phospho-D-ribosyl)imidazole-4-carboxylate + L-Aspartate + ATP ⇌ (S)-2-[5-Amino-1-(5-phospho-D-ribosyl)imidazole-4-carboxamido]succinate + ADP + H+ + Phosphate | cytosol | 6.3.2.6 | DKZ29_05235 | -
Adenylosuccinate lyase | (S)-2-[5-Amino-1-(5-phospho-D-ribosyl)imidazole-4-carboxamido]succinate → 5-Amino-1-(5-Phospho-D-ribosyl)imidazole-4-carboxamide + Fumarate | cytosol | 4.3.2.2 | DKZ29_05230 | -
YUMP synthetase | Alpha-D-Ribose 5-phosphate + Uracil ⇌ H2O + Pseudouridine 5 phosphate | cytosol | - | (DKZ29_01250 or DKZ29_07835 or llmg_2518_missing or DKZ29_11090 or DKZ29_09565 or DKZ29_03745 or DKZ29_09595) or (DKZ29_09565 or DKZ29_03745 or DKZ29_01250 or DKZ29_09595 or DKZ29_06510 or lp_1319_missing or DKZ29_07835 or DKZ29_11090) | -
Adenylsuccinate lyase | N6-(1,2-Dicarboxyethyl)-AMP → AMP + Fumarate | cytosol | 4.3.2.2 | DKZ29_05230 | -
Adenylosuccinate synthase | L-Aspartate + GTP + IMP → N6-(1,2-Dicarboxyethyl)-AMP + GDP + 2 H+ + Phosphate | cytosol | 6.3.4.4 | DKZ29_05385 | -
Guanylate kinase  GMPdATP | DATP + GMP ⇌ DADP + GDP | cytosol | 2.7.4.8 | DKZ29_03570 or DKZ29_09195 | -
GMP reductase | GMP + 2 H+ + Nicotinamide adenine dinucleotide phosphate - reduced → IMP + Nicotinamide adenine dinucleotide phosphate + Ammonium | cytosol | 1.7.1.7 | DKZ29_05380 | -
IMP dehydrogenase | H2O + IMP + Nicotinamide adenine dinucleotide → H+ + Nicotinamide adenine dinucleotide - reduced + Xanthosine 5'-phosphate | cytosol | 1.1.1.205 | DKZ29_05135 | -
GMP synthase | ATP + Ammonium + Xanthosine 5'-phosphate → AMP + GMP + 2 H+ + Diphosphate | cytosol | 6.3.5.2 | DKZ29_10430 | -
GMP synthase | ATP + L-Glutamine + H2O + Xanthosine 5'-phosphate → AMP + L-Glutamate + GMP + 2 H+ + Diphosphate | cytosol | 6.3.5.2 | DKZ29_10430 or DKZ29_11245 | -